Murein Biosynthesis in an organism or community that the file does not name
Subsystem of iECD_1391 (pascalaldo/bigg_models_data), a genome-scale metabolic model of an organism or community that the file does not name. It holds 15 reactions and 10 genes.

1. murein polymerizing transglycosylase
   2 Undecaprenyl-diphospho-N-acetylmuramoyl-(N-acetylglucosamine)-L-ala-D-glu-meso-2,6-diaminopimeloyl-D-ala-D-ala [cytosol] => two linked disacharide pentapeptide murein units (uncrosslinked, middle of chain) [periplasm] + 2 H+ [cytosol] + 2 Undecaprenyl diphosphate [cytosol]
   Genes: (ECD_03248 and ECD_01065) or (ECD_00148 and ECD_01065) or (ECD_01065 and ECD_02411)

2. murein crosslinking transpeptidase 1A:(A2pm->D-ala) (periplasm)
   two linked disacharide pentapeptide murein units (uncrosslinked, middle of chain) => two disacharide linked murein units, pentapeptide crosslinked tetrapeptide (A2pm->D-ala) (middle of chain) + D-Alanine  (periplasm)
   Genes: ECD_00085 or ECD_00604 or ECD_00148 or ECD_03248

3. murein D,D-carboxypeptidase (murein5px4p) (periplasm), EC 3.4.16.4
   H2O + two disacharide linked murein units, pentapeptide crosslinked tetrapeptide (A2pm->D-ala) (middle of chain) => two disacharide linked murein units, tetrapeptide corsslinked tetrapeptide (A2pm->D-ala) (middle of chain) + D-Alanine  (periplasm)
   Genes: ECD_00601 or ECD_03047 or ECD_00806 or ECD_01913

4. murein L,D-carboxypeptidase (murein5px4p) (periplasm), EC 3.4.17.13
   H2O + two disacharide linked murein units, pentapeptide crosslinked tetrapeptide (A2pm->D-ala) (middle of chain) => D-Alanyl-D-alanine + two disacharide linked murein units, tripeptide crosslinked tetrapeptide (A2pm->D-ala) (middle of chain)  (periplasm)

5. murein crosslinking transpeptidase 1B:(A2pm->A2pm) (periplasm)
   two linked disacharide pentapeptide murein units (uncrosslinked, middle of chain) => two disacharide linked murein units, pentapeptide corsslinked tripeptide (A2pm->A2pm) (middle of chain) + D-Alanyl-D-alanine  (periplasm)
   Genes: ECD_00148 or ECD_03248

6. murein L,D-carboxypeptidase (murein5px3p) (periplasm), EC 3.4.17.13
   two disacharide linked murein units, pentapeptide corsslinked tripeptide (A2pm->A2pm) (middle of chain) + H2O => D-Alanyl-D-alanine + two disacharide linked murein units, tripeptide crosslinked tripeptide (A2pm->A2pm) (middle of chain)  (periplasm)

7. murein D,D-carboxypeptidase (murein5p5p) (periplasm), EC 3.4.16.4
   two linked disacharide pentapeptide murein units (uncrosslinked, middle of chain) + H2O => two linked disacharide pentapeptide and tetrapeptide murein units (uncrosslinked, middle of chain) + D-Alanine  (periplasm)
   Genes: ECD_00601 or ECD_03047 or ECD_00806 or ECD_01913

8. murein D,D-carboxypeptidase (murein5p4p) (periplasm), EC 3.4.16.4
   two linked disacharide pentapeptide and tetrapeptide murein units (uncrosslinked, middle of chain) + H2O => D-Alanine + two linked disacharide tetrapeptide murein units (uncrosslinked, middle of chain)  (periplasm)
   Genes: ECD_00601 or ECD_03047 or ECD_00806 or ECD_01913

9. murein L,D-carboxypeptidase (murein4p4p) (periplasm), EC 3.4.17.13
   two linked disacharide tetrapeptide murein units (uncrosslinked, middle of chain) + H2O => D-Alanine + two linked disacharide tetrapeptide and tripeptide murein units (uncrosslinked, middle of chain)  (periplasm)

10. murein L,D-carboxypeptidase (murein4p3p) (periplasm), EC 3.4.17.13
   H2O + two linked disacharide tetrapeptide and tripeptide murein units (uncrosslinked, middle of chain) => D-Alanine + two linked disacharide tripeptide murein units (uncrosslinked, middle of chain)  (periplasm)

11. murein L,D-carboxypeptidase (murein5p5p) (periplasm), EC 3.4.17.13
   H2O + two linked disacharide pentapeptide murein units (uncrosslinked, middle of chain) => two linked disacharide pentapeptide and tripeptide murein units (uncrosslinked, middle of chain) + D-Alanyl-D-alanine  (periplasm)

12. murein D,D-carboxypeptidase (murein5p3p) (periplasm), EC 3.4.16.4
   two linked disacharide pentapeptide and tripeptide murein units (uncrosslinked, middle of chain) + H2O => D-Alanine + two linked disacharide tetrapeptide and tripeptide murein units (uncrosslinked, middle of chain)  (periplasm)
   Genes: ECD_00601 or ECD_03047 or ECD_00806 or ECD_01913

13. murein polymerizing transglycosylase 2 (three linked units)
   two linked disacharide pentapeptide murein units (uncrosslinked, middle of chain) [periplasm] + Undecaprenyl-diphospho-N-acetylmuramoyl-(N-acetylglucosamine)-L-ala-D-glu-meso-2,6-diaminopimeloyl-D-ala-D-ala [cytosol] => H+ [cytosol] + Undecaprenyl diphosphate [cytosol] + three linked disacharide pentapeptide murein units (uncrosslinked, middle of chain) [periplasm]
   Genes: (ECD_03248 and ECD_01065) or (ECD_00148 and ECD_01065) or (ECD_01065 and ECD_02411)

14. murein crosslinking transpeptidase 1A:(A2pm->D-ala) (periplasm)
   three linked disacharide pentapeptide murein units (uncrosslinked, middle of chain) => 2 D-Alanine + three disacharide linked murein units (pentapeptide crosslinked tetrapeptide (A2pm->D-ala) tetrapeptide corsslinked tetrapeptide (A2pm->D-ala)) (middle of chain)  (periplasm)
   Genes: ECD_00085 or ECD_00604 or ECD_03248 or ECD_00148

15. murein D,D-carboxypeptidase (murein5px4px4p) (periplasm), EC 3.4.16.4
   H2O + three disacharide linked murein units (pentapeptide crosslinked tetrapeptide (A2pm->D-ala) tetrapeptide corsslinked tetrapeptide (A2pm->D-ala)) (middle of chain) => D-Alanine + three disacharide linked murein units (tetrapeptide crosslinked tetrapeptide (A2pm->D-ala) & tetrapeptide corsslinked tetrapeptide (A2pm->D-ala)) (middle of chain)  (periplasm)
   Genes: ECD_00601 or ECD_03047 or ECD_00806 or ECD_01913

Genes: ECD_00085, ECD_00604, ECD_00148, ECD_03248, ECD_00601, ECD_03047, ECD_00806, ECD_01913, ECD_01065, ECD_02411